Toluene degradation in an organism that the file does not name
Subsystem of halo_keggmodel_20 (Halo-GEM), a genome-scale metabolic model of an organism that the file does not name. It holds 10 reactions and 4 genes.

1. toluene, ferredoxin:oxygen oxidoreductase (methyl-hydroxylating); (R02550), EC 1.14.13.-, 1.14.15.26
   H2O + 2 Oxidized ferredoxin + Benzyl alcohol ⇌ Oxygen + 2 H+ + 2 Reduced ferredoxin + Toluene  (system)
   Genes: g3586
   Note: Included by getKEGGModelFromOrganism (using HMMs)

2. Toluene,NADPH:oxogen oxidoreductase (2-hydroxylating) (R03560), EC 1.14.13.-
   NADPH + Oxygen + H+ + Toluene ⇌ H2O + NADP+ + o-Cresol  (system)
   Genes: g3586
   Note: Included by getKEGGModelFromOrganism (using HMMs)

3. o-Cresol,NADPH:oxogen oxidoreductase (2-hydroxylating) (R03608), EC 1.14.13.-
   NADPH + Oxygen + H+ + o-Cresol ⇌ H2O + NADP+ + 2,3-Dihydroxytoluene  (system)
   Genes: g3586
   Note: Included by getKEGGModelFromOrganism (using HMMs)

4. Toluene,NADPH:oxogen oxidoreductase (3-hydroxylating) (R03562), EC 1.14.13.-
   NADPH + Oxygen + H+ + Toluene ⇌ H2O + NADP+ + 3-Cresol  (system)
   Genes: g3586
   Note: Included by getKEGGModelFromOrganism (using HMMs)

5. toluene,NADH:oxygen oxidoreductase (4-hydroxylating) (R05666), EC 1.14.13.236
   NADH + Oxygen + H+ + Toluene ⇌ H2O + NAD+ + 4-Cresol  (system)
   Genes: g3586
   Note: Included by getKEGGModelFromOrganism (using HMMs)

6. 4-Methylmuconolactone lyase (decyclizing) (R05300), EC 5.5.1.1
   4-Methylmuconolactone ⇌ 3-Methyl-cis,cis-hexadienedioate  (system)
   Genes: g1609
   Note: Included by getKEGGModelFromOrganism (using HMMs)

7. muconate cycloisomerase (R09229), EC 5.5.1.1
   3-Methyl-cis,cis-hexadienedioate ⇌ 3-Methylmuconolactone  (system)
   Genes: g1609
   Note: Included by getKEGGModelFromOrganism (using HMMs)

8. rxn03868 (R05588), EC 2.8.3.15
   Succinyl-CoA + Benzylsuccinate ⇌ Succinate + Benzylsuccinyl-CoA  (system)
   Genes: g2670
   Note: Included by getKEGGModelFromOrganism (using HMMs)

9. dienelactone hydrolase (R09220), EC 3.1.1.45
   H2O + 3-Chloro-2-methyldienelactone ⇌ 3-Chloro-2-methylmaleylacetate  (system)
   Genes: g3835
   Note: Included by getKEGGModelFromOrganism (using HMMs)

10. dienelactone hydrolase (R09222), EC 3.1.1.45
   H2O + 2-Chloro-5-methyl-cis-dienelactone ⇌ 2-Chloro-5-methylmaleylacetate  (system)
   Genes: g3835
   Note: Included by getKEGGModelFromOrganism (using HMMs)